One subsystem of 2862_or_mb1_mdr_rdr_dp_mb2_lib_bz_fix (JorgeAEP/JorgeEspejel_MasterThesis), a genome-scale metabolic model of an organism or community that the file does not name: 43 reactions and 38 genes.
The model file names no subsystems; reactions are grouped by the subsystem or pathway that their identifiers have in BiGG, VMH, KEGG or MetaCyc, so a group may be only a fragment of its pathway.

1. 3-hydroxyacyl-[acyl-carrier-protein] dehydratase (n-C14:0), EC 2.3.1.-, 2.3.1.85, 2.3.1.86, 4.2.1.59, 4.2.1.61
   (R)-3-Hydroxytetradecanoyl-[acyl-carrier protein] => H2O + Trans-Tetradec-2-enoyl-[acyl-carrier protein]  (cytosol)
   Genes: KJDHPH_04657

2. Enoyl-[acyl-carrier-protein] reductase (NADH) (n-C14:0), EC 2.3.1.-
   H+ + NADH + Trans-Tetradec-2-enoyl-[acyl-carrier protein] => Myristoyl-ACP (n-C14:0ACP) + NAD+  (cytosol)
   Genes: KJDHPH_00627 or KJDHPH_04370

3. Enoyl-[acyl-carrier-protein] reductase (NADPH) (n-C14:0), EC 2.3.1.86
   H+ + NADPH + Trans-Tetradec-2-enoyl-[acyl-carrier protein] => Myristoyl-ACP (n-C14:0ACP) + NADP+  (cytosol)
   Genes: KJDHPH_00627 or KJDHPH_04370

4. 3-oxoacyl-[acyl-carrier-protein] reductase (n-C4:0), EC 1.1.1.100
   Acetoacetyl-ACP + H+ + NADPH <=> (3R)-3-Hydroxyacyl-[acyl-carrier protein] + NADP+  (cytosol)
   Genes: KJDHPH_01575 or KJDHPH_02055 or KJDHPH_02094 or KJDHPH_04823

5. 3-hydroxyacyl-[acyl-carrier-protein] dehydratase (n-C4:0), EC 4.2.1.58
   (3R)-3-Hydroxyacyl-[acyl-carrier protein] => But-2-enoyl-[acyl-carrier protein] + H2O  (cytosol)
   Genes: KJDHPH_04657

6. Acyl-[acyl-carrier-protein] synthetase  (n-C18:1)
   Acyl carrier protein + ATP + Octadecenoate (n-C18:1) => AMP + Cis-octadec-11-enoyl-[acyl-carrier protein] (n-C18:1) + Diphosphate  (cytosol)
   Genes: KJDHPH_01576 or KJDHPH_01666

7. D-alanine-D-alanine ligase (reversible), EC 6.3.2.4
   2 D-Alanine + ATP <=> ADP + D-Alanyl-D-alanine + H+ + Phosphate  (cytosol)
   Genes: KJDHPH_01770

8. UDP-N-acetylmuramoyl-L-alanyl-D-glutamyl-meso-2,6-diaminopimeloyl-D-alanyl-D-alanine synthetase, EC 6.3.2.10
   D-Alanyl-D-alanine + ATP + UDP-N-acetylmuramoyl-L-alanyl-D-gamma-glutamyl-meso-2,6-diaminopimelate => ADP + H+ + Phosphate + UDP-N-acetylmuramoyl-L-alanyl-D-glutamyl-meso-2,6-diaminopimeloyl-D-alanyl-D-alanine  (cytosol)
   Genes: KJDHPH_01764

9. Phospho-N-acetylmuramoyl-pentapeptide-transferase (meso-2,6-diaminopimelate), EC 2.7.8.13
   Undecaprenyl phosphate + UDP-N-acetylmuramoyl-L-alanyl-D-glutamyl-meso-2,6-diaminopimeloyl-D-alanyl-D-alanine => Undecaprenyl-diphospho-N-acetylmuramoyl-L-alanyl-D-glutamyl-meso-2,6-diaminopimeloyl-D-alanyl-D-alanine + UMP  (cytosol)
   Genes: KJDHPH_01765

10. UDP-N-acetylglucosamine-N-acetylmuramyl-(pentapeptide)pyrophosphoryl-undecaprenol N-acetylglucosamine transferase, EC 2.4.1.227
   UDP-N-acetyl-D-glucosamine + Undecaprenyl-diphospho-N-acetylmuramoyl-L-alanyl-D-glutamyl-meso-2,6-diaminopimeloyl-D-alanyl-D-alanine => H+ + Undecaprenyl-diphospho-N-acetylmuramoyl-(N-acetylglucosamine)-L-ala-D-glu-meso-2,6-diaminopimeloyl-D-ala-D-ala + UDP  (cytosol)
   Genes: KJDHPH_01768

11. Ethanolamine ammonia-lyase, EC 4.3.1.7
   Ethanolamine => Acetaldehyde + Ammonium  (cytosol)
   Genes: KJDHPH_03172 or (KJDHPH_03171 and KJDHPH_03172)

12. Fatty-acid-CoA ligase (decanoate transport via vectoral Co-A coupling)
   ATP [cytosol] + CoA [cytosol] + Decanoate (n-C10:0) [periplasm] + H+ [periplasm] => AMP [cytosol] + Decanoyl-CoA (n-C10:0CoA) [cytosol] + H+ [cytosol] + Diphosphate [cytosol]
   Genes: KJDHPH_00251 or KJDHPH_01951 or KJDHPH_03500

13. Fatty-acid-CoA ligase (dodecanoate transport via vectoral Co-A coupling)
   ATP [cytosol] + CoA [cytosol] + Dodecanoate (n-C12:0) [periplasm] + H+ [periplasm] => AMP [cytosol] + Dodecanoyl-CoA (n-C12:0CoA) [cytosol] + H+ [cytosol] + Diphosphate [cytosol]
   Genes: KJDHPH_00251 or KJDHPH_01951 or KJDHPH_03500

14. Fatty-acid-CoA ligase (tetradecanoate transport via vectoral Co-A coupling)
   ATP [cytosol] + CoA [cytosol] + H+ [periplasm] + Tetradecanoate (n-C14:0) [periplasm] => AMP [cytosol] + H+ [cytosol] + Diphosphate [cytosol] + Tetradecanoyl-CoA (n-C14:0CoA) [cytosol]
   Genes: KJDHPH_00251 or KJDHPH_01951 or KJDHPH_03500

15. Fatty-acid-CoA thioesterase (tetradecanoate), EC 3.1.2.2
   H2O + Tetradecanoyl-CoA (n-C14:0CoA) => CoA + H+ + Tetradecanoate (n-C14:0)  (cytosol)
   Genes: KJDHPH_05310

16. Acyl-[acyl-carrier-protein] synthetase (n-C14:0), EC 6.2.1.20
   Acyl carrier protein + ATP + Tetradecanoate (n-C14:0) => AMP + Myristoyl-ACP (n-C14:0ACP) + Diphosphate  (cytosol)
   Genes: KJDHPH_01576 or KJDHPH_01666

17. Fatty-acid-CoA ligase (tetradecenoate transport via vectoral Co-A coupling)
   ATP [cytosol] + CoA [cytosol] + H+ [periplasm] + Tetradecenoate (n-C14:1) [periplasm] => AMP [cytosol] + H+ [cytosol] + Diphosphate [cytosol] + Tetradecenoyl-CoA (n-C14:1CoA) [cytosol]
   Genes: KJDHPH_00251 or KJDHPH_01951 or KJDHPH_03500

18. Fatty-acid-CoA thioesterase (tetradecenoate)
   H2O + Tetradecenoyl-CoA (n-C14:1CoA) => CoA + H+ + Tetradecenoate (n-C14:1)  (cytosol)

19. Fatty-acid-CoA ligase (hexadecanoate transport via vectoral Co-A coupling)
   ATP [cytosol] + CoA [cytosol] + H+ [periplasm] + Hexadecanoate (n-C16:0) [periplasm] => AMP [cytosol] + H+ [cytosol] + Palmitoyl-CoA (n-C16:0CoA) [cytosol] + Diphosphate [cytosol]
   Genes: KJDHPH_00251 or KJDHPH_01951 or KJDHPH_03500

20. Fatty-acid-CoA thioesterase (hexadecanoate), EC 3.1.2.2, 3.1.2.22
   H2O + Palmitoyl-CoA (n-C16:0CoA) => CoA + H+ + Hexadecanoate (n-C16:0)  (cytosol)
   Genes: KJDHPH_05310

21. Acyl-[acyl-carrier-protein] synthetase  (n-C16:0), EC 6.2.1.20
   Acyl carrier protein + ATP + Hexadecanoate (n-C16:0) => AMP + Palmitoyl-ACP (n-C16:0ACP) + Diphosphate  (cytosol)
   Genes: KJDHPH_01576 or KJDHPH_01666

22. Fatty-acid-CoA ligase (hexadecenoate transport via vectoral Co-A coupling)
   ATP [cytosol] + CoA [cytosol] + H+ [periplasm] + Hexadecenoate (n-C16:1) [periplasm] => AMP [cytosol] + H+ [cytosol] + Hexadecenoyl-CoA (n-C16:1CoA) [cytosol] + Diphosphate [cytosol]
   Genes: KJDHPH_00251 or KJDHPH_01951 or KJDHPH_03500

23. Fatty-acid-CoA thioesterase (hexadecenoate)
   H2O + Hexadecenoyl-CoA (n-C16:1CoA) => CoA + H+ + Hexadecenoate (n-C16:1)  (cytosol)
   Genes: KJDHPH_05310

24. Fatty-acid-CoA ligase (octadecanoate transport via vectoral Co-A coupling)
   ATP [cytosol] + CoA [cytosol] + H+ [periplasm] + Octadecanoate (n-C18:0) [periplasm] => AMP [cytosol] + H+ [cytosol] + Diphosphate [cytosol] + Stearoyl-CoA (n-C18:0CoA) [cytosol]
   Genes: KJDHPH_00251 or KJDHPH_01951 or KJDHPH_03500

25. Fatty-acid-CoA ligase (octadecenoate transport via vectoral Co-A coupling)
   ATP [cytosol] + CoA [cytosol] + H+ [periplasm] + Octadecenoate (n-C18:1) [periplasm] => AMP [cytosol] + H+ [cytosol] + Octadecenoyl-CoA (n-C18:1CoA) [cytosol] + Diphosphate [cytosol]
   Genes: KJDHPH_00251 or KJDHPH_01951 or KJDHPH_03500

26. Fatty-acid-CoA ligase (hexanoate transport via vectoral Co-A coupling)
   ATP [cytosol] + CoA [cytosol] + H+ [periplasm] + Hexanoate (n-C6:0) [periplasm] => AMP [cytosol] + H+ [cytosol] + Hexanoyl-CoA (n-C6:0CoA) [cytosol] + Diphosphate [cytosol]
   Genes: KJDHPH_00251 or KJDHPH_01951 or KJDHPH_03500

27. Fatty-acid-CoA ligase (octanoate transport via vectoral Co-A coupling)
   ATP [cytosol] + CoA [cytosol] + H+ [periplasm] + Octanoate (n-C8:0) [periplasm] => AMP [cytosol] + H+ [cytosol] + Octanoyl-CoA (n-C8:0CoA) [cytosol] + Diphosphate [cytosol]
   Genes: KJDHPH_00251 or KJDHPH_01951 or KJDHPH_03500

28. Glucosamine-1-phosphate N-acetyltransferase, EC 2.3.1.157, 2.3.1.4
   Acetyl-CoA + D-Glucosamine 1-phosphate => N-Acetyl-D-glucosamine 1-phosphate + CoA + H+  (cytosol)
   Genes: KJDHPH_00134 or KJDHPH_01466

29. UDP-N-acetylglucosamine diphosphorylase, EC 2.7.7.23
   N-Acetyl-D-glucosamine 1-phosphate + H+ + UTP => Diphosphate + UDP-N-acetyl-D-glucosamine  (cytosol)
   Genes: KJDHPH_00134 or KJDHPH_01466

30. UDP-N-acetylglucosamine 1-carboxyvinyltransferase, EC 2.5.1.7
   Phosphoenolpyruvate + UDP-N-acetyl-D-glucosamine => Phosphate + UDP-N-acetyl-3-O-(1-carboxyvinyl)-D-glucosamine  (cytosol)
   Genes: KJDHPH_00436

31. UDP-N-acetylenolpyruvoylglucosamine reductase, EC 1.3.1.98
   H+ + NADPH + UDP-N-acetyl-3-O-(1-carboxyvinyl)-D-glucosamine => NADP+ + UDP-N-acetylmuramate  (cytosol)
   Genes: KJDHPH_00844 or KJDHPH_04360

32. UDP-N-acetylmuramoyl-L-alanine synthetase, EC 6.3.2.8
   L-Alanine + ATP + UDP-N-acetylmuramate => ADP + H+ + Phosphate + UDP-N-acetylmuramoyl-L-alanine  (cytosol)
   Genes: KJDHPH_01769

33. UDP-N-acetylmuramoyl-L-alanyl-D-glutamate synthetase, EC 6.3.2.9
   ATP + D-Glutamate + UDP-N-acetylmuramoyl-L-alanine => ADP + H+ + Phosphate + UDP-N-acetylmuramoyl-L-alanyl-D-glutamate  (cytosol)
   Genes: KJDHPH_01766

34. UDP-N-acetylmuramoyl-L-alanyl-D-glutamyl-meso-2,6-diaminopimelate synthetase, EC 6.3.2.13
   Meso-2,6-Diaminoheptanedioate + ATP + UDP-N-acetylmuramoyl-L-alanyl-D-glutamate => ADP + H+ + Phosphate + UDP-N-acetylmuramoyl-L-alanyl-D-gamma-glutamyl-meso-2,6-diaminopimelate  (cytosol)
   Genes: KJDHPH_01763

35. UTP-glucose-1-phosphate uridylyltransferase (irreversible), EC 2.7.7.64, 2.7.7.9
   D-Glucose 1-phosphate + H+ + UTP => Diphosphate + UDPglucose  (cytosol)
   Genes: KJDHPH_04228

36. Glutamine-fructose-6-phosphate transaminase, EC 2.6.1.16
   D-Fructose 6-phosphate + L-Glutamine => D-Glucosamine 6-phosphate + L-Glutamate  (cytosol)
   Genes: KJDHPH_01013 or KJDHPH_01177 or KJDHPH_04630

37. Phosphoglucosamine mutase, EC 5.4.2.10
   D-Glucosamine 1-phosphate <=> D-Glucosamine 6-phosphate  (cytosol)
   Genes: KJDHPH_03856 or KJDHPH_04121

38. Glutamate racemase, EC 5.1.1.3
   D-Glutamate <=> L-Glutamate  (cytosol)
   Genes: KJDHPH_04715

39. Myo-inositol 1-phosphatase, EC 3.1.3.25
   H2O + 1D-myo-Inositol 1-phosphate => Myo-Inositol + Phosphate  (cytosol)
   Genes: KJDHPH_02602 or KJDHPH_03347

40. Undecaprenyl-diphosphatase
   H2O + Undecaprenyl diphosphate => H+ + Phosphate + Undecaprenyl phosphate  (cytosol)
   Genes: KJDHPH_04029

41. GDP-mannose mannosyl hydrolase
   GDP-D-mannose + H2O => GDP + H+ + D-Mannose  (cytosol)

42. GDP-mannose phyrophosphatase, EC 3.6.1.-, 3.6.1.21
   GDP-D-mannose + H2O => GMP + 2 H+ + D-Mannose 1-phosphate  (cytosol)

43. Mannose-1-phosphate guanylyltransferase (GDP), EC 2.7.7.22
   GDP + H+ + D-Mannose 1-phosphate => GDP-D-mannose + Phosphate  (cytosol)
   Genes: KJDHPH_05132

Subsystem: Cell Envelope Biosynthesis